One subsystem of SRR9219852.asm1 (Gibbons-Lab/2021_microbiome_course_data), a genome-scale metabolic model of an organism or community that the file does not name: 31 reactions and 35 genes.
The model file names no subsystems; reactions are grouped by the subsystem or pathway that their identifiers have in BiGG, VMH, KEGG or MetaCyc, so a group may be only a fragment of its pathway.

- 5-amino-1-(5-phospho-D-ribosyl)imidazole-4-carboxylate <=> 5-phosphoribosyl-5-carboxyaminoimidazole in the cytosol. Phosphoribosylaminoimidazole carboxylase (mutase rxn) (EC 5.4.99.18), encoded by k141_116_23.
- Aminoimidazole-riboside + ATP => ADP + 5-amino-1-(5-phospho-D-ribosyl)imidazole + 3 H+ in the cytosol. Aminoimidazole riboside kinase, encoded by k141_92_98.
- 5-amino-1-(5-phospho-D-ribosyl)imidazole + ATP + Bicarbonate => 5-phosphoribosyl-5-carboxyaminoimidazole + ADP + H+ + Phosphate in the cytosol. Phosphoribosylaminoimidazole carboxylase (EC 6.3.4.18), encoded by k141_116_24.
- L-Aspartate + Carbamoyl phosphate => N-Carbamoyl-L-aspartate + H+ + Phosphate in the cytosol. Aspartate carbamoyltransferase (EC 2.1.3.2), encoded by k141_82_15 or k141_82_209 or (k141_82_14 and k141_82_15).
- (S)-Dihydroorotate + H2O <=> N-Carbamoyl-L-aspartate + H+ in the cytosol. Dihydroorotase (EC 3.5.2.3), encoded by k141_110_35 or k141_116_34 or k141_82_15 or k141_82_88.
- ATP + L-Glutamine + H2O + UTP => ADP + CTP + L-Glutamate + 2 H+ + Phosphate in the cytosol. CTP synthase (glutamine) (EC 6.3.4.2), encoded by k141_77_386.
- (S)-Dihydroorotate + Ubiquinone-8 => Orotate + Ubiquinol-8 in the cytosol. Dihydoorotic acid dehydrogenase (quinone8), encoded by k141_23_70.
- Orotidine 5'-phosphate + Diphosphate <=> Orotate + 5-Phospho-alpha-D-ribose 1-diphosphate in the cytosol. Orotate phosphoribosyltransferase (EC 2.4.2.10), encoded by k141_70_46.
- L-Glutamine + H2O + 5-Phospho-alpha-D-ribose 1-diphosphate => L-Glutamate + Diphosphate + 5-Phospho-beta-D-ribosylamine in the cytosol. Glutamine phosphoribosyldiphosphate amidotransferase (EC 2.4.2.14), encoded by k141_92_62.
- ATP + Glycine + 5-Phospho-beta-D-ribosylamine <=> ADP + N1-(5-Phospho-D-ribosyl)glycinamide + H+ + Phosphate in the cytosol. Phosphoribosylglycinamide synthase (EC 6.3.4.13), encoded by k141_85_2.
- 10-Formyltetrahydrofolate + N1-(5-Phospho-D-ribosyl)glycinamide <=> N2-Formyl-N1-(5-phospho-D-ribosyl)glycinamide + H+ + 5,6,7,8-Tetrahydrofolate in the cytosol. Phosphoribosylglycinamide formyltransferase (EC 2.1.2.2), encoded by k141_47_120 or k141_85_2 or k141_92_234.
- ATP + N2-Formyl-N1-(5-phospho-D-ribosyl)glycinamide + L-Glutamine + H2O => ADP + 2-(Formamido)-N1-(5-phospho-D-ribosyl)acetamidine + L-Glutamate + 2 H+ + Phosphate in the cytosol. Phosphoribosylformylglycinamidine synthase (EC 6.3.5.3), encoded by k141_92_295.
- ATP + 2-(Formamido)-N1-(5-phospho-D-ribosyl)acetamidine => ADP + 5-amino-1-(5-phospho-D-ribosyl)imidazole + H+ + Phosphate in the cytosol. Phosphoribosylaminoimidazole synthase (EC 6.3.3.1), encoded by k141_85_2 or k141_92_233.
- 10-Formyltetrahydrofolate + 5-Amino-1-(5-Phospho-D-ribosyl)imidazole-4-carboxamide <=> 5-Formamido-1-(5-phospho-D-ribosyl)imidazole-4-carboxamide + 5,6,7,8-Tetrahydrofolate in the cytosol. Phosphoribosylaminoimidazolecarboxamide formyltransferase (EC 2.1.2.3), encoded by k141_85_1.
- H2O + IMP <=> 5-Formamido-1-(5-phospho-D-ribosyl)imidazole-4-carboxamide in the cytosol. IMP cyclohydrolase (EC 2.1.2.3, 3.5.4.10), encoded by k141_85_1.
- ATP + Formate + N1-(5-Phospho-D-ribosyl)glycinamide => ADP + N2-Formyl-N1-(5-phospho-D-ribosyl)glycinamide + H+ + Phosphate in the cytosol. GAR transformylase-T (EC 2.1.2.-), encoded by k141_47_120 or k141_92_234.
- (S)-Dihydroorotate + Menaquinone 8 => Menaquinol 8 + Orotate in the cytosol. Dihydroorotic acid (menaquinone-8), encoded by k141_23_70.
- (S)-Dihydroorotate + O2 => Hydrogen peroxide + Orotate in the cytosol. Dihydoorotic acid dehydrogenase  irreversible (EC 1.3.99.11), encoded by k141_103_105 or k141_23_70.
- H+ + Orotidine 5'-phosphate => CO2 + UMP in the cytosol. Orotidine-5'-phosphate decarboxylase (EC 4.1.1.23), encoded by k141_59_118 or k141_70_46.
- 5-amino-1-(5-phospho-D-ribosyl)imidazole-4-carboxylate + L-Aspartate + ATP => (S)-2-[5-Amino-1-(5-phospho-D-ribosyl)imidazole-4-carboxamido]succinate + ADP + H+ + Phosphate in the cytosol. Phosphoribosylaminoimidazolesuccinocarboxamide synthase (EC 6.3.2.6), encoded by k141_92_210.
- (S)-2-[5-Amino-1-(5-phospho-D-ribosyl)imidazole-4-carboxamido]succinate <=> 5-Amino-1-(5-Phospho-D-ribosyl)imidazole-4-carboxamide + Fumarate in the cytosol. Adenylosuccinate lyase (EC 4.3.2.2), encoded by k141_110_105.
- N6-(1,2-Dicarboxyethyl)-AMP <=> AMP + Fumarate in the cytosol. Adenylsuccinate lyase (EC 4.3.2.2), encoded by k141_110_105.
- (S)-Dihydroorotate + Fumarate => Orotate + Succinate in the cytosol. Fumarate dependent DHORD (EC 1.3.98.1), encoded by k141_23_70.
- ATP + Pseudouridine => ADP + H+ + Pseudouridine 5 phosphate in the cytosol. Pseudouridine kinase, encoded by k141_103_86.
- Alpha-D-Ribose 5-phosphate + Uracil <=> H2O + Pseudouridine 5 phosphate in the cytosol. YUMP synthetase, encoded by k141_103_87 or k141_112_100 or k141_82_233 or (k141_103_68 and k141_59_104 and k141_73_54).
- L-Aspartate + GTP + IMP => N6-(1,2-Dicarboxyethyl)-AMP + GDP + 2 H+ + Phosphate in the cytosol. Adenylosuccinate synthase (EC 6.3.4.4), encoded by k141_86_12.
- DATP + GMP <=> DADP + GDP in the cytosol. Guanylate kinase  GMPdATP (EC 2.7.4.8), encoded by k141_70_20.
- GMP + 2 H+ + NADPH => IMP + NADP+ + Ammonium in the cytosol. GMP reductase (EC 1.7.1.7), encoded by k141_82_277.
- H2O + IMP + NAD+ => H+ + NADH + Xanthosine 5'-phosphate in the cytosol. IMP dehydrogenase (EC 1.1.1.205), encoded by k141_92_243.
- ATP + Ammonium + Xanthosine 5'-phosphate => AMP + GMP + 2 H+ + Diphosphate in the cytosol. GMP synthase (EC 6.3.5.2), encoded by k141_92_242.
- ATP + L-Glutamine + H2O + Xanthosine 5'-phosphate => AMP + L-Glutamate + GMP + 2 H+ + Diphosphate in the cytosol. GMP synthase (EC 6.3.5.2), encoded by k141_92_242.

Genes: k141_110_105, k141_86_12, k141_85_1, k141_116_24, k141_116_23, k141_92_98, k141_82_15, k141_82_209, k141_82_14, k141_77_386, k141_23_70, k141_103_105, k141_110_35, k141_116_34, k141_82_88, k141_47_120, k141_85_2, k141_92_234, k141_70_20, k141_92_62, k141_82_277, k141_92_242, k141_92_243, k141_59_118, k141_70_46, k141_92_233, k141_92_210, k141_92_295, k141_103_86, k141_103_87, k141_112_100, k141_82_233, k141_103_68, k141_59_104, k141_73_54

Subsystem: Purine and Pyrimidine Biosynthesis